Cardiolipin Biosynthesis CL(a-13:0/i-13:0/i-15:0/a-15:0) (SMP0045740, PW046646)

Organism: Homo sapiens
Category: Disease

Summary
Cardiolipin (CL) is an important component of the inner mitochondrial membrane where it constitutes about 20% of the total lipid composition. It is essential for the optimal function of numerous enzymes that are involved in mitochondrial energy metabolism. (Wikipedia) Cardiolipin biosynthesis occurs mainly in the mitochondria, but there also exists an alternative synthesis route for CDP-diacylglycerol that takes place in the endoplasmic reticulum. This second route may supplement this pathway. All membrane-localized enzymes are coloured dark green in the image. First, dihydroxyacetone phosphate (or glycerone phosphate) from glycolysis is used by the cytosolic enzyme glycerol-3-phosphate dehydrogenase [NAD(+)] to synthesize sn-glycerol 3-phosphate. Second, the mitochondrial outer membrane enzyme glycerol-3-phosphate acyltransferase esterifies an acyl-group to the sn-1 position of sn-glycerol 3-phosphate to form 1-acyl-sn-glycerol 3-phosphate (lysophosphatidic acid or LPA). Third, the enzyme 1-acyl-sn-glycerol-3-phosphate acyltransferase converts LPA into phosphatidic acid (PA or 1,2-diacyl-sn-glycerol 3-phosphate) by esterifying an acyl-group to the sn-2 position of the glycerol backbone. PA is then transferred to the inner mitochondrial membrane to continue cardiolipin synthesis. Fourth, magnesium-dependent phosphatidate cytidylyltransferase catalyzes the conversion of PA into CDP-diacylglycerol. Fifth, CDP-diacylglycerol--glycerol-3-phosphate 3-phosphatidyltransferase synthesizes phosphatidylglycerophosphate (PGP). Sixth, phosphatidylglycerophosphatase and protein-tyrosine phosphatase dephosphorylates PGP to form phosphatidylglycerol (PG). Last, cardiolipin synthase catalyzes the synthesis of cardiolipin by transferring a phosphatidyl group from a second CDP-diacylglycerol to PG. It requires a divalent metal cation cofactor. Newly synthesized cardiolipins undergo remodeling, a process carried out by the enzyme tafazzin. A mutated tafazzin gene disrupts this post-synthetic remodeling and causes Barth syndrome (BTHS), an X-linked human disease (PMID: 16973164). BTHS patients seem to lack acyl specificity and consequently, many potential cardiolipin species can exist (PMID: 16226238).

Proteins
Phosphatidate cytidylyltransferase 2 (CDS2, O95674); Cardiolipin synthase (CRLS1, Q9UJA2); CDP-diacylglycerol--glycerol-3-phosphate 3-phosphatidyltransferase, mitochondrial (PGS1, Q32NB8); Glycerol-3-phosphate acyltransferase 1, mitochondrial (GPAM, Q9HCL2); Glycerol-3-phosphate dehydrogenase [NAD(+)], cytoplasmic (GPD1, P21695); Phosphatidylglycerophosphatase and protein-tyrosine phosphatase 1 (PTPMT1, Q8WUK0); 1-acyl-sn-glycerol-3-phosphate acyltransferase epsilon (AGPAT5, Q9NUQ2)

Metabolites
Anteisotridecanoyl-CoA; CDP-DG(a-13:0/i-13:0); CDP-DG(i-15:0/a-15:0); CL(a-13:0/i-13:0/i-15:0/a-15:0); Coenzyme A; Cytidine monophosphate; Cytidine triphosphate; Dihydroxyacetone phosphate; Glycerol 3-phosphate; Hydrogen Ion; Isotridecanoyl-CoA; LPA(a-13:0/0:0); NAD; NADH; PA(a-13:0/i-13:0); PG(a-13:0/i-13:0); PGP(a-13:0/i-13:0); Phosphate; Pyrophosphate; Water

Reactions
1. NADH + Dihydroxyacetone phosphate + Hydrogen Ion => NAD + Glycerol 3-phosphate; catalysed by Glycerol-3-phosphate dehydrogenase [NAD(+)], cytoplasmic (GPD1)
2. Anteisotridecanoyl-CoA + Glycerol 3-phosphate => Coenzyme A + LPA(a-13:0/0:0); catalysed by Glycerol-3-phosphate acyltransferase 1, mitochondrial (GPAM)
3. LPA(a-13:0/0:0) + Isotridecanoyl-CoA => Coenzyme A + PA(a-13:0/i-13:0); catalysed by 1-acyl-sn-glycerol-3-phosphate acyltransferase epsilon (AGPAT5)
4. Cytidine triphosphate + PA(a-13:0/i-13:0) => CDP-DG(a-13:0/i-13:0) + Pyrophosphate; catalysed by Phosphatidate cytidylyltransferase 2 (CDS2); EC 2.7.7.41
5. CDP-DG(a-13:0/i-13:0) + Glycerol 3-phosphate => Cytidine monophosphate + PGP(a-13:0/i-13:0); catalysed by CDP-diacylglycerol--glycerol-3-phosphate 3-phosphatidyltransferase, mitochondrial (PGS1); EC 2.7.8.5
6. PGP(a-13:0/i-13:0) + Water => PG(a-13:0/i-13:0) + Phosphate; catalysed by Phosphatidylglycerophosphatase and protein-tyrosine phosphatase 1 (PTPMT1)
7. CDP-DG(i-15:0/a-15:0) + PG(a-13:0/i-13:0) => Cytidine monophosphate + CL(a-13:0/i-13:0/i-15:0/a-15:0); catalysed by Cardiolipin synthase (CRLS1)

Linked pathways
Glycolysis via Dihydroxyacetone phosphate

References
PMID 16678169, PMID 21173190, PMID 22409430, PMID 18238778, PMID 16460752, PMID 24549054, PMID 7772607, PMID 14702039, PMID 17974005